Valine, leucine and isoleucine degradation in Lactobacillus johnsonii
Subsystem of Lactobacillus johnsonii strain An197 (Tjmoutinho/Lactobacillus), a genome-scale metabolic model of Lactobacillus johnsonii. It holds 3 reactions and 1 gene.
The model file names no subsystems; reactions are grouped by the subsystem or pathway that their identifiers have in BiGG, VMH, KEGG or MetaCyc, so a group may be only a fragment of its pathway.

1. acetyl-CoA:propanoyl-CoA 2-C-acetyltransferase, EC 2.3.1.16, 2.3.1.9
   Acetyl-CoA + Propionyl-CoA ⇌ CoA + 2-Methylacetoacetyl-CoA  (cytosol)
   Genes: 33959_._305_._peg_._156

2. L-leucine:NAD+ oxidoreductase(deaminating), EC 1.4.1.9
   H2O + NAD + L-Leucine → NADH + NH3 + H+ + 4MOP  (cytosol)

3. L-Leucine:2-oxoglutarate aminotransferase, EC 2.6.1.42, 2.6.1.6, 2.6.1.67
   2-Oxoglutarate + L-Leucine → L-Glutamate + 4MOP  (cytosol)